Drug metabolism in Escherichia coli H263
Subsystem of AGORA2 Escherichia coli H263, a genome-scale metabolic model of Escherichia coli H263, version 2.01. It holds 182 reactions and 4 genes.

reaction | equation | compartment | EC | gene rule | PMID
1HIBUP_S_GLCAASE: 1-hydroxy S-ibuprofen beta-glucuronidase | 1-hydroxy S-ibuprofen-glucuronide + H2O → 1-hydroxy S-ibuprofen + D-glucuronate + H+ | cytosol | - | 656390.3.2129_56.peg | -
1HMDGLUC_GLCAASE: 1-OH-midazolam-glucuronide beta-glucuronidase | 1-OH-midazolam-glucuronide + H2O → 1-OH-midazolam + D-glucuronate | cytosol | - | 656390.3.2129_56.peg | -
2HATVACIDGLUC_GLCAASE: 2-hydroxy-atorvastatin-acyl-glucuronide beta-glucuronidase | 2-hydroxy-atorvastatin-acyl-glucuronide + H2O → 2-hydroxy-atorvastatin-acid / ortho-hydroxy-atorvastatin acid + D-glucuronate + H+ | cytosol | - | 656390.3.2129_56.peg | -
2HATVLACGLUC_GLCAASE: 2-hydroxy-atorvastatin-lactone-glucuronide beta-glucuronidase | 2-hydroxy-atorvastatin-lactone-glucuronide + H2O → 2-hydroxy-atorvastatin-lactone / ortho-hydroxy-atorvastatin lactone + D-glucuronate | cytosol | - | 656390.3.2129_56.peg | -
2HIBUP_S_GLCAASE: 2-hydroxy-S-ibuprofen beta-glucuronidase | 2-hydroxy S-ibuprofen-glucuronide + H2O → 2-hydroxy-S-ibuprofen + D-glucuronate + H+ | cytosol | - | 656390.3.2129_56.peg | -
2OH_CBZ_GLC_GLCAASE: 2-Hydroxy Carbamazepine Glucuronide beta-glucuronidase | 2-Hydroxy Carbamazepine Glucuronide + H2O → 2-Hydroxycarbamazepine + D-glucuronate | cytosol | - | 656390.3.2129_56.peg | -
2OH_MTZ_GLC_GLCAASE: 2-Hydroxymetronidazole Glucuronide beta-glucuronidase | 2-Hydroxymetronidazole Glucuronide + H2O → 2-Hydroxymetronidazole + D-glucuronate | cytosol | - | 656390.3.2129_56.peg | -
3HIBUP_S_GLCAASE: 3-hydroxy S-ibuprofen beta-glucuronidase | 3-hydroxy S-ibuprofen-glucuronide + H2O → 3-hydroxy S-ibuprofen + D-glucuronate + H+ | cytosol | - | 656390.3.2129_56.peg | -
3OH_CBZ_GLC_GLCAASE: 3-Hydroxy Carbamazepine Glucuronide beta-glucuronidase | 3-Hydroxy Carbamazepine Glucuronide + H2O → 3-Hydroxycarbamazepine + D-glucuronate | cytosol | - | 656390.3.2129_56.peg | -
3OH_DLOR_GLC_GLCAASE: 3-Hydroxydesloratadine Glucuronide beta-glucuronidase | 3-Hydroxydesloratadine Glucuronide + H2O → 3-Hydroxydesloratadine + D-glucuronate | cytosol | - | 656390.3.2129_56.peg | -
3OH_MDEA_GLC_GLCAASE: 3-Hydroxy N-Desethylamiodarone Glucuronide (3-Hydroxy_MDEA_Glc) (M15) beta-glucuronidase | 3-Hydroxy N-Desethylamiodarone Glucuronide (3-Hydroxy_MDEA_Glc) (M15) + H2O → 3-Hydroxy N-Desethylamiodarone (3-Hydroxy_MDEA) (M8) + D-glucuronate | cytosol | - | 656390.3.2129_56.peg | -
3OH_MXN_GLC_GLCAASE: 3-Hydroxymorphinan O-Glucuronide beta-glucuronidase | 3-Hydroxymorphinan O-Glucuronide + H2O → 3-Hydroxymorphinan + D-glucuronate | cytosol | - | 656390.3.2129_56.peg | -
4DH_TPNO_1GLC_GLCAASE: 4-Dehydroxytempol 1-O-Glucuronide beta-glucuronidase | 4-Dehydroxytempol 1-O-Glucuronide + H2O → 4-Dehydroxytempol + D-glucuronate + H+ | cytosol | - | 656390.3.2129_56.peg | -
4HMDGLUC_GLCAASE: 4-OH-midazolam-glucuronide beta-glucuronidase | 4-OH-midazolam-glucuronide + H2O → 4-OH-midazolam + D-glucuronate | cytosol | - | 656390.3.2129_56.peg | -
4OH_DCF_GLC_GLCAASE: 4-Hydroxydiclofenac Glucuronide beta-glucuronidase | 4-Hydroxydiclofenac Glucuronide + H2O → 4-Hydroxydiclofenac + D-glucuronate + H+ | cytosol | - | 656390.3.2129_56.peg | -
4OH_KP_GLC_GLCAASE: 4-Hydroxybenzyl Ketoprofen Glucuronide beta-glucuronidase | 4-Hydroxybenzyl Ketoprofen Glucuronide + H2O → 4-Hydroxybenzyl Ketoprofen + D-glucuronate + H+ | cytosol | - | 656390.3.2129_56.peg | -
4OH_LEVOLE_GLC_GLCAASE: 4-Hydroxy Levamisole Glucuronide beta-glucuronidase | 4-Hydroxy Levamisole Glucuronide + H2O → 4-Hydroxy Levamisole (M1) + D-glucuronate | cytosol | - | 656390.3.2129_56.peg | -
4OH_METH_GLC_GLCAASE: 4-Hydroxymethamphetamine Glucuronide beta-glucuronidase | 4-Hydroxymethamphetamine Glucuronide + H2O → 4-Hydroxymethamphetamine + D-glucuronate + H+ | cytosol | - | 656390.3.2129_56.peg | -
4OH_PROPL_GLC_GLCAASE: 4-Hydroxypropranolol Glucuronide beta-glucuronidase | 4-Hydroxypropranolol Glucuronide + H2O → 4-Hydroxypropanolol + D-glucuronate | cytosol | - | 656390.3.2129_56.peg | -
4OH_TRZ_GLC_GLCAASE: 4-Hydroxy Triazolam Glucuronide beta-glucuronidase | 4-Hydroxy Triazolam Glucuronide + H2O → 4-Hydroxytriazolam + D-glucuronate | cytosol | - | 656390.3.2129_56.peg | -
4OH_VCZ_GLC_GLCAASE: 4-Hydroxyvoriconazole Glucuronide beta-glucuronidase | 4-Hydroxyvoriconazole Glucuronide + H2O → 4-Hydroxyvoriconazole + D-glucuronate + H+ | cytosol | - | 656390.3.2129_56.peg | -
56DFURADH: Dihydrouracil Dehydrogenase (NADP) (5,6-dihydro-fluorouracil) | 5,6-Dihydro-5-fluorouracil + NADP+ ⇌ 5-Fluorouracil + H+ + NADPH | cytosol | - | 656390.3.2762_36.peg | -
5OHFVSGLU_GLCAASE: 5-hydroxy-fluvastatin-glucuronide beta-glucuronidase | 5-hydroxy-fluvastatin-glucuronide + H2O → 5-hydroxy-fluvastatin + D-glucuronate | cytosol | - | 656390.3.2129_56.peg | -
5OH_SULFP_GLC_GLCAASE: 5-Hydroxy-Sulfapyridine-O-Glucuronide beta-glucuronidase | 5-Hydroxy-Sulfapyridine-O-Glucuronide + H2O → 5-Hydroxy-Sulfapyridine + D-glucuronate + H+ | cytosol | - | 656390.3.2129_56.peg | -
6BHGLZGLC_GLCAASE: 6-beta-OH-gliclazide-glucuronide beta-glucuronidase | 6-beta-OH-gliclazide-glucuronide + H2O → 6-beta-OH-gliclazide + D-glucuronate | cytosol | - | 656390.3.2129_56.peg | -
6OHFVSGLU_GLCAASE: 6-hydroxy-fluvastatin-glucuronide beta-glucuronidase | 6-hydroxy-fluvastatin-glucuronide + H2O → 6-hydroxy-fluvastatin + D-glucuronate | cytosol | - | 656390.3.2129_56.peg | -
7BHGLZ_GLCAASE: 7-beta-OH-gliclazide beta-glucuronidase | 7-beta-OH-gliclazide-glucuronide + H2O → 7-beta-OH-gliclazide + D-glucuronate | cytosol | - | 656390.3.2129_56.peg | -
7OH_EFV_GLC_GLCAASE: 7-hydroxy-Efavirenz Glucuronide beta-glucuronidase | 7-hydroxy-Efavirenz Glucuronide + H2O → 7-hydroxy-Efavirenz + D-glucuronate + H+ | cytosol | - | 656390.3.2129_56.peg | -
814DIOH_EFV_GLC_GLCAASE: 8 14-Dihydroxyefavirenz Glucuronide beta-glucuronidase | 8,14-Dihydroxyefavirenz Glucuronide + H2O → 8,14-Dihydroxyefavirenz + D-glucuronate + H+ | cytosol | - | 656390.3.2129_56.peg | -
8OH_EFV_GLC_GLCAASE: 8-hydroxy-Efavirenz Glucuronide beta-glucuronidase | 8-hydroxy-Efavirenz Glucuronide + H2O → 8-hydroxy-Efavirenz + D-glucuronate + H+ | cytosol | - | 656390.3.2129_56.peg | -
AC5ASAc: 5-aminosalicylic acid acetylation | 5-Aminosalicylic Acid (Mesalamine) + Acetyl-CoA → N-Acetyl-5-Aminosalicylic Acid + CoA | cytosol | - | 656390.3.2015_48.peg | -
ACMPGLU_GLCAASE: Acetaminophen glucuronide beta-glucuronidase | Acetaminophen glucuronide + H2O → acetaminophen/ paracetamol + D-glucuronate | cytosol | - | 656390.3.2129_56.peg | -
ACMP_GLC_GLCAASE: Acetaminophen Glucuronide beta-glucuronidase | Acetaminophen Glucuronide + H2O → acetaminophen/ paracetamol + D-glucuronate | cytosol | - | 656390.3.2129_56.peg | -
AC_AMN_B_GLY_GLC_GLCAASE: Acetyl 4-Aminobenzoylglycine Glucuronide beta-glucuronidase | Acetyl 4-Aminobenzoylglycine Glucuronide + H2O → Acetyl 4-Aminobenzoylglycine + D-glucuronate | cytosol | - | 656390.3.2129_56.peg | -
ALKP_R788epp: Glycerone Phosphate Phosphohydrolase (Fostamatinib), periplasmatic | O2 [periplasm] + R788 (Fostamatinib) [periplasm] → CO2 [periplasm] + H+ [cytosol] + phosphate [cytosol] + R406 [periplasm] | several | - | - | -
ALPZ_4OH_GLC_GLCAASE: 4-Hydroxyalprazolam Glucuronide beta-glucuronidase | 4-Hydroxyalprazolam Glucuronide + H2O → 4-Hydroxyalprazolam + D-glucuronate | cytosol | - | 656390.3.2129_56.peg | -
ALPZ_AOH_GLC_GLCAASE: Alpha-Hydroxyalprazolam Glucuronide beta-glucuronidase | Alpha-Hydroxyalprazolam Glucuronide + H2O → Alpha-Hydroxyalprazolam + D-glucuronate | cytosol | - | 656390.3.2129_56.peg | -
AM14_GLC_GLCAASE: Desmethylalfentanil Glucuronide (AM14 Glucuronide) beta-glucuronidase | Desmethylalfentanil Glucuronide (AM14 Glucuronide) + H2O → Desmethylalfentanil (AM14) + D-glucuronate + H+ | cytosol | - | 656390.3.2129_56.peg | -
AM1CGLC_GLCAASE: AM1c-glucuronide (cyclosporine) beta-glucuronidase | AM1c-glucuronide (cyclosporine) + H2O → AM1c (cyclosporine) + D-glucuronate | cytosol | - | 656390.3.2129_56.peg | -
AM5_GLC_GLCAASE: N-(4-Hydroxyphenyl)Propanamide Glucuronide (AM5 Glucuronide) beta-glucuronidase | N-(4-Hydroxyphenyl)Propanamide Glucuronide (AM5 Glucuronide) + H2O → N-(4-Hydroxyphenyl)Propanamide (AM5) + D-glucuronate + H+ | cytosol | - | 656390.3.2129_56.peg | -
AM6_GLC_GLCAASE: Desmethylnoralfentanil Glucuronide (AM6 Glucuronide) beta-glucuronidase | Desmethylnoralfentanil Glucuronide (AM6 Glucuronide) + H2O → Desmethylnoralfentanil (AM6) + D-glucuronate + H+ | cytosol | - | 656390.3.2129_56.peg | -
AMIO_C_GLC_GLCAASE: Carboxylamiodarone Glucuronide (M19) beta-glucuronidase | Carboxylamiodarone Glucuronide (M19) + H2O → Carboxylamiodarone (M12) + D-glucuronate + H+ | cytosol | - | 656390.3.2129_56.peg | -
AMIO_GLC_GLCAASE: Amiodarone Glucuronide (M16) beta-glucuronidase | Amiodarone Glucuronide (M16) + H2O → Amiodarone + D-glucuronate + H+ | cytosol | - | 656390.3.2129_56.peg | -
AMNTD_M6_GLC_GLCAASE: Amantadine M6 Glucuronide beta-glucuronidase | Amantadine M6 Glucuronide + H2O → Oxidation Product Of M3 M6 + D-glucuronate | cytosol | - | 656390.3.2129_56.peg | -
AMN_B_GLY_GLC_GLCAASE: 4-Aminobenzoylglycine Glucuronide beta-glucuronidase | 4-Aminobenzoylglycine Glucuronide + H2O → 4-Aminobenzoylglycine + D-glucuronate | cytosol | - | 656390.3.2129_56.peg | -
ATVACYLGLUC_GLCAASE: atorvastatin-acyl-glucuronide / G2 beta-glucuronidase | atorvastatin-acyl-glucuronide / G2 → atorvastatin-lactone + D-glucuronate | cytosol | - | 656390.3.2129_56.peg | -
ATVETHGLUC_GLCAASE: atorvastatin-ether-glucuronide -G1 beta-glucuronidase | atorvastatin-ether-glucuronide -G1 + 2 H2O → atorvastatin-acid + 2 D-glucuronate | cytosol | - | 656390.3.2129_56.peg | -
ATVLACGLUC_GLCAASE: atorvastatin-lactone-ether-glucuronide / G3 beta-glucuronidase | atorvastatin-lactone-ether-glucuronide / G3 + H2O → atorvastatin-lactone + D-glucuronate | cytosol | - | 656390.3.2129_56.peg | -
BHPM_GLC_GLCAASE: Bis-(P-Hydroxy-Phenyl)-Pyridyl-2-Methane Glucuronide beta-glucuronidase | Bis-(P-Hydroxy-Phenyl)-Pyridyl-2-Methane Glucuronide + H2O → (Bis-(P-Hydroxyphenyl)-Pyridyl-2-Methane + D-glucuronate + H+ | cytosol | - | 656390.3.2129_56.peg | -
BILR_M10_GLCAASE: BILR M10 beta-glucuronidase | BILR M10 + H2O → BILR 355 + D-glucuronate + H+ | cytosol | - | 656390.3.2129_56.peg | -
BILR_M12_GLCAASE: BILR M12 beta-glucuronidase | BILR M12 + H2O → BILR M7 + D-glucuronate + H+ | cytosol | - | 656390.3.2129_56.peg | -
BILR_M15_GLCAASE: BILR M15 beta-glucuronidase | BILR M15 + H2O → BILR M14 + D-glucuronate + H+ | cytosol | - | 656390.3.2129_56.peg | -
BILR_M16_GLCAASE: BILR M16 beta-glucuronidase | BILR M16 + H2O → BILR 355 + D-glucuronate + H+ | cytosol | - | 656390.3.2129_56.peg | -
BSN_GLC_GLCAASE: Bosentan Glucuronide beta-glucuronidase | Bosentan Glucuronide + H2O → Bosentan + D-glucuronate + H+ | cytosol | - | 656390.3.2129_56.peg | -
BZ_GLC_GLCAASE: Benzoic Acid Glucuronide beta-glucuronidase | Benzoic Acid Glucuronide + H2O → benzoate + D-glucuronate + H+ | cytosol | - | 656390.3.2129_56.peg | -
CARIBUP_S_GLCAASE: S-carboxy ibuprofen beta-glucuronidase | S-carboxy ibuprofen glucuronide + H2O → S-carboxy ibuprofen + D-glucuronate + H+ | cytosol | - | 656390.3.2129_56.peg | -
CBZ_GLC_GLCAASE: Carbamazepine Glucuronide beta-glucuronidase | Carbamazepine Glucuronide + H2O → Carbamazepine + D-glucuronate | cytosol | - | 656390.3.2129_56.peg | -
CCOuqpp: Cytochrome Cbb3 oxidase (Ubiquinol), periplasmatic | 4 H+ [cytosol] + 0.5 O2 [cytosol] + Ubiquinol-8 [cytosol] → H2O [cytosol] + 4 H+ [periplasm] + Ubiquinone-8 [cytosol] | several | - | - | -
CD6168_GLC_GLCAASE: CD6168 Glucuronide beta-glucuronidase | CD6168 Glucuronide + H2O → CD6168 + D-glucuronate + 2 H+ | cytosol | - | 656390.3.2129_56.peg | -
CHLPHNCL_GLC_GLCAASE: Chloramphenicol 3-Glucuronide beta-glucuronidase | Chloramphenicol 3-Glucuronide + H2O → Chloramphenicol + D-glucuronate | cytosol | - | 656390.3.2129_56.peg | -
CLCXB_C_GLC_GLCAASE: Carboxycelecoxib Glucuronide beta-glucuronidase | Carboxycelecoxib Glucuronide + H2O → Carboxycelecoxib + D-glucuronate + H+ | cytosol | - | 656390.3.2129_56.peg | -
CLCXB_GLC_GLCAASE: Celecoxib Glucuronide beta-glucuronidase | Celecoxib Glucuronide + H2O → Celecoxib + D-glucuronate | cytosol | - | 656390.3.2129_56.peg | -
CLOBI_GLC_GLCAASE: Clopidogrel Acyl-Beta-D-Glucuronide beta-glucuronidase | Clopidogrel Acyl-Beta-D-Glucuronide + H2O → Clopidogrel Carboxylic Acid + D-glucuronate | cytosol | - | 656390.3.2129_56.peg | -
CVM1GLUC_GLCAASE: cerivastatin-M1-glucuronide beta-glucuronidase | cerivastatin-M1-glucuronide + H2O → cerivastatin-M1 + D-glucuronate | cytosol | - | 656390.3.2129_56.peg | -
CVM23GLUC_GLCAASE: cerivastatin-M23-glucuronide beta-glucuronidase | cerivastatin-M23-glucuronide + H2O → cerivastatin-M23 + D-glucuronate | cytosol | - | 656390.3.2129_56.peg | -
DAA_GLC_GLCAASE: Deaminated Amiodarone Glucuronide (M14) beta-glucuronidase | Deaminated Amiodarone Glucuronide (M14) + H2O → Deaminated Amiodarone (M5) + D-glucuronate | cytosol | - | 656390.3.2129_56.peg | -
DCF_GLC_GLCAASE: Diclofenac Acyl Glucuronide beta-glucuronidase | Diclofenac Acyl Glucuronide + H2O → Diclofenac + D-glucuronate + H+ | cytosol | - | 656390.3.2129_56.peg | -
DDEA_GLC_GLCAASE: Di-N-Desethylamiodarone Glucuronide Conjugate (DDEA_Glc) beta-glucuronidase | Di-N-Desethylamiodarone Glucuronide Conjugate (DDEA_Glc) + H2O → Di-N-Desethylamiodarone (DDEA) + D-glucuronate | cytosol | - | 656390.3.2129_56.peg | -
DES_ASTZL_GLC_GLCAASE: Desmethylastemozole Glucuronide beta-glucuronidase | Desmethylastemozole Glucuronide + H2O → Desmethylastemizole + D-glucuronate | cytosol | - | 656390.3.2129_56.peg | -
DIGOXIN_GLC_GLCAASE: Digoxin 16-Glucuronide beta-glucuronidase | Digoxin 16-Glucuronide + H2O → Digoxin + D-glucuronate + H+ | cytosol | - | 656390.3.2129_56.peg | -
DLB_GLC_GLCAASE: Deleobuvir Glucuronide beta-glucuronidase | Deleobuvir Glucuronide + H2O → Deleobuvir + D-glucuronate + 2 H+ | cytosol | - | 656390.3.2129_56.peg | -
DNPZ_M11_GLCAASE: Donepezil Metabolite M11 beta-glucuronidase | Donepezil Metabolite M11 + H2O → 6-O-Desmethyldonepezil + D-glucuronate | cytosol | - | 656390.3.2129_56.peg | -
DNPZ_M12_GLCAASE: Donepezil Metabolite M12 beta-glucuronidase | Donepezil Metabolite M12 + H2O → 5-O-Desmethyl Donepezil + D-glucuronate | cytosol | - | 656390.3.2129_56.peg | -
DNPZ_M13_GLCAASE: Donepezil Metabolite M13 beta-glucuronidase | Donepezil Metabolite M13 + H2O → Donepezil Metabolite M9 + D-glucuronate | cytosol | - | 656390.3.2129_56.peg | -
DNPZ_M14_GLCAASE: Donepezil Metabolite M14 beta-glucuronidase | Donepezil Metabolite M14 + H2O → Donepezil Metabolite M9 + D-glucuronate | cytosol | - | 656390.3.2129_56.peg | -
DOH_ETR_GLC_GLCAASE: Etravarine Dihydroxylated Glucuronide beta-glucuronidase | Etravarine Dihydroxylated Glucuronide + H2O → Etravarine Dihydroxylated (M4, M5, M6) + D-glucuronate + H+ | cytosol | - | 656390.3.2129_56.peg | -
DOH_VCZ_GLC_GLCAASE: Dihydroxyvoriconazole Glucuronide beta-glucuronidase | Dihydroxyvoriconazole Glucuronide + H2O → Dihydroxyvoriconazole + D-glucuronate + H+ | cytosol | - | 656390.3.2129_56.peg | -
DXO_GLC_GLCAASE: Dextrorphan O-Glucuronide beta-glucuronidase | Dextrorphan O-Glucuronide + H2O → Dextrorphan + D-glucuronate + H+ | cytosol | - | 656390.3.2129_56.peg | -
EFV_GLC_GLCAASE: Efavirenz Glucuronide beta-glucuronidase | Efavirenz Glucuronide + H2O → Efavirenz + D-glucuronate + H+ | cytosol | - | 656390.3.2129_56.peg | -
ELTR_GLC_GLCAASE: Eltrombopag Glucuronide (M2) beta-glucuronidase | Eltrombopag Glucuronide (M2) + H2O → Eltrombopag + D-glucuronate + H+ | cytosol | - | 656390.3.2129_56.peg | -
ELTR_M4_GLCAASE: Eltrombopag M4 (Glucuronide Conjugate) beta-glucuronidase | Eltrombopag M4 (Glucuronide Conjugate) + H2O → D-glucuronate + H+ + Sb_Y (Intermediate Of M4) | cytosol | - | 656390.3.2129_56.peg | -
ESTRADIOLGLC_GLCAASE: Estradiol-17-glucuronide beta-glucuronidase | 17beta-estradiol 3-glucosiduronic acid + H2O → Estradiol c + D-glucuronate + H+ | cytosol | - | 656390.3.2129_56.peg | -
ESTRIOLGLC_GLCAASE: Estriol-16-glucuronide beta-glucuronidase | 16-Glucuronide-estriol + H2O → Estriol c + D-glucuronate + H+ | cytosol | - | 656390.3.2129_56.peg | -
ESTRONEGLC_GLCAASE: Estrone-3-glucuronide beta-glucuronidase | estrone 3-glucosiduronic acid + H2O → Estrone cytosol + D-glucuronate + H+ | cytosol | - | 656390.3.2129_56.peg | -
EZTMB_GLC_GLCAASE: Ezetimibe Glucuronide beta-glucuronidase | Ezetimibe Glucuronide + H2O → Ezetimibe + D-glucuronate | cytosol | - | 656390.3.2129_56.peg | -
FCSND: Cytosine Deaminase (5-Fluorocytosine) | 5-Fluorocytosine + H2O + H+ → 5-Fluorouracil + Ammonium | cytosol | - | 656390.3.131.peg | -
FCSNDepp: Cytosine Deaminase (5-Fluorocytosine), periplasmatic | 5-Fluorocytosine + H2O + H+ → 5-Fluorouracil + Ammonium | periplasm | - | - | -
FVSGLUC_GLCAASE: fluvstatin-glucuronide beta-glucuronidase | fluvstatin-glucuronide + H2O → fluvastatin + D-glucuronate | cytosol | - | 656390.3.2129_56.peg | -
FVSTETGLU_GLCAASE: des-isopropyl-dihydro-fluvastatin-tetranor-glucuronide beta-glucuronidase | des-isopropyl-dihydro-fluvastatin-tetranor-glucuronide + H2O → des-isopropyl-dihydro-fluvastatin-tetranor + D-glucuronate | cytosol | - | 656390.3.2129_56.peg | -
GLTMN_GLC_GLCAASE: Galantamine Glucuronide beta-glucuronidase | Galantamine Glucuronide + H2O → D-glucuronate + Galantamine | cytosol | - | 656390.3.2129_56.peg | -
GMFL_GLC_GLCAASE: Gemfibrozil 1-O-Beta-Glucuronide beta-glucuronidase | Gemfibrozil 1-O-Beta-Glucuronide + H2O → D-glucuronate + Gemfibrozil + H+ | cytosol | - | 656390.3.2129_56.peg | -
GMFL_MIII_GLC_GLCAASE: M3 Glucuronide beta-glucuronidase | M3 Glucuronide + H2O → D-glucuronate + Gemfibrozil M3 (Benzoic Acid Metabolite) + H+ | cytosol | - | 656390.3.2129_56.peg | -
GMFL_MII_GLC_GLCAASE: M2 Glucuronide beta-glucuronidase | M2 Glucuronide + H2O → D-glucuronate + Gemfibrozil M2 (Benzyl Alcohol Metabolite) + H+ | cytosol | - | 656390.3.2129_56.peg | -
GMFL_MI_GLC_GLCAASE: M1 Glucuronide beta-glucuronidase | M1 Glucuronide + H2O → D-glucuronate + Gemfibrozil M1 (4-Ring Hydroxylated Metabolite) + H+ | cytosol | - | 656390.3.2129_56.peg | -
GTACMP_GLCAASE: glucuronide-thiomethyl-acetaminophen conjugate beta-glucuronidase | glucuronide-thiomethyl-acetaminophen conjugate + H2O → D-glucuronate + thiomethyl-conjugate-acetaminophen | cytosol | - | 656390.3.2129_56.peg | -
HKtpp: H+/K+ Gastric/Non-Gastric P-ATPase And ABC ATPase, periplasmatic | ATP [cytosol] + H2O [cytosol] + potassium [periplasm] → ADP [cytosol] + H+ [periplasm] + potassium [cytosol] + phosphate [cytosol] | several | 3.6.3.10, 3.6.3.12 | - | -
HST_37_DIGLC_GLCAASE: Hesperetin 3 7-Diglucuronide beta-glucuronidase | H2O + Hesperetin 3,7-Diglucuronide → D-glucuronate + Hesperetin 7-O-Glucuronide (Aglycone Of Hesperidin) | cytosol | - | 656390.3.2129_56.peg | -
HST_7_GLC_GLCAASE: Hesperetin 7-O-Glucuronide (Aglycone Of Hesperidin) beta-glucuronidase | H2O + Hesperetin 7-O-Glucuronide (Aglycone Of Hesperidin) → D-glucuronate + Hesperetin | cytosol | - | 656390.3.2129_56.peg | -
HST_37_DIGLC_GLCAASE2: Hesperetin 3 7-Diglucuronide beta-glucuronidase | H2O + Hesperetin 3,7-Diglucuronide → D-glucuronate + Hesperetin 3-O-Glucuronide (Aglycone Of Hesperidin) | cytosol | - | 656390.3.2129_56.peg | -
HST_3_GLC_GLCAASE: Hesperetin 3-O-Glucuronide (Aglycone Of Hesperidin) beta-glucuronidase | H2O + Hesperetin 3-O-Glucuronide (Aglycone Of Hesperidin) → D-glucuronate + Hesperetin | cytosol | - | 656390.3.2129_56.peg | -
HST_3GLC_7S_GLCAASE: Hesperetin 3-O-Glucuronide 7-Sulfate beta-glucuronidase | H2O + Hesperetin 3-O-Glucuronide 7-Sulfate → D-glucuronate + H+ + Hesperetin 7-O-Sulfate | cytosol | - | 656390.3.2129_56.peg | -
HST_7GLC_3S_GLCAASE: Hesperetin 7-O-Glucuronide 3-Sulfate beta-glucuronidase | H2O + Hesperetin 7-O-Glucuronide 3-Sulfate → D-glucuronate + H+ + Hesperetin 3-O-Sulfate | cytosol | - | 656390.3.2129_56.peg | -
IBUPGLUC_GLCAASE: ibuprofen acyl glucuronide beta-glucuronidase | H2O + ibuprofen acyl glucuronide → D-glucuronate + H+ + ibuprofen-S | cytosol | - | 656390.3.2129_56.peg | -
IMN_GLC_GLCAASE: Indomethacin Glucuronide beta-glucuronidase | H2O + Indomethacin Glucuronide → D-glucuronate + H+ + Indomethacin | cytosol | - | 656390.3.2129_56.peg | -
INV_M1_GLCAASE: Indanyl Glucuronide M1 beta-glucuronidase | H2O + Indanyl Glucuronide M1 → D-glucuronate + H+ + Indinavir | cytosol | - | 656390.3.2129_56.peg | -
ISNZDAc: 5-aminosalicylic acid acetylation | Acetyl-CoA + Isoniazid ⇌ N-Acetylisoniazid + CoA | cytosol | - | 656390.3.2015_48.peg | -
ISOSORBIDE_5MN_GLC_GLCAASE: Isosorbide 5-Mononitrate 2-Beta-D-Glucuronide beta-glucuronidase | H2O + Isosorbide 5-Mononitrate 2-Beta-D-Glucuronide → D-glucuronate + Isosorbide 5-Mononitrate | cytosol | - | 656390.3.2129_56.peg | -
KPROFEN_GLC_GLCAASE: Ketoprofen Glucuronide beta-glucuronidase | H2O + Ketoprofen Glucuronide → D-glucuronate + H+ + Ketoprofen (2-(3-Benzoylphenyl)Propionic Acid) | cytosol | - | 656390.3.2129_56.peg | -
LSTN1GLUC_GLCAASE: Losartan-N1-glucuronide beta-glucuronidase | H2O + Losartan-N1-glucuronide → D-glucuronate + H+ + Losartan | cytosol | - | 656390.3.2129_56.peg | -
LSTNM4_GLCAASE: Losartan-M4 (glucuronide derivative) beta-glucuronidase | H2O + Losartan-M4 (glucuronide derivative) → D-glucuronate + H+ + Losartan-E3174/ losartan-M6 | cytosol | - | 656390.3.2129_56.peg | -
LSTNM7_GLCAASE: Losartan-N2-glucuronide / Losartan-M7 beta-glucuronidase | H2O + Losartan-N2-glucuronide / Losartan-M7 → D-glucuronate + H+ + Losartan | cytosol | - | 656390.3.2129_56.peg | -
MDZGLC_GLCAASE: Midazolam-glucuronide beta-glucuronidase | H2O + Midazolam-Glucuronide → D-glucuronate + H+ + Midazolam | cytosol | - | 656390.3.2129_56.peg | -
MDZ_GLC_GLCAASE: Midazolam Glucuronide beta-glucuronidase | H2O + Midazolam Glucuronide → D-glucuronate + Midazolam | cytosol | - | 656390.3.2129_56.peg | -
MISO_GLC_GLCAASE: Misonidazole Glucuronide beta-glucuronidase | H2O + Misonidazole Glucuronide → D-glucuronate + Misonidazole | cytosol | - | 656390.3.2129_56.peg | -
MRPHN_3GLC_GLCAASE: Morphine 3-Glucuronide beta-glucuronidase | H2O + Morphine 3-Glucuronide → D-glucuronate + H+ + Morphine | cytosol | - | 656390.3.2129_56.peg | -
MRPHN_6GLC_GLCAASE: Morphine 6-Glucuronide beta-glucuronidase | H2O + Morphine 6-Glucuronide → D-glucuronate + H+ + Morphine | cytosol | - | 656390.3.2129_56.peg | -
MTZ_GLC_GLCAASE: Metronidazole Beta-D-Glucuronide beta-glucuronidase | H2O + Metronidazole Beta-D-Glucuronide → D-glucuronate + Metronidazole | cytosol | - | 656390.3.2129_56.peg | -
NSLDP_M5_GLC_GLCAASE: Nisoldipine (M5) Glucuronide beta-glucuronidase | H2O + Nisoldipine (M5) Glucuronide → D-glucuronate + H+ + Nisoldipine (M5) | cytosol | - | 656390.3.2129_56.peg | -
NVERP_GLC_GLCAASE: Norverapamil Glucuronide beta-glucuronidase | H2O + H+ + Norverapamil Glucuronide → D-glucuronate + Norverapamil | cytosol | - | 656390.3.2129_56.peg | -
NVERPtepp: beta-glucuronidase reaction product export Norverapamil, periplasmatic | Norverapamil [cytosol] → Norverapamil [periplasm] | several | - | - | -
N_OH_PHTN_GLC_GLCAASE: N-Hydroxylated Phenacetin Glucuronide beta-glucuronidase | N-Hydroxylated Phenacetin Glucuronide + H2O → N-Hydroxylated Phenacetin + D-glucuronate | cytosol | - | 656390.3.2129_56.peg | -
ODSM_EGLTMN_GLC_GLCAASE: O-Desmethylepigalantamine Glucuronide beta-glucuronidase | H2O + O-Desmethylepigalantamine Glucuronide → D-glucuronate + O-Desmethylepigalantamine | cytosol | - | 656390.3.2129_56.peg | -
ODSM_GLTMN_GLC_GLCAASE: O-Desmethylgalantamine Glucuronide beta-glucuronidase | H2O + O-Desmethylgalantamine Glucuronide → D-glucuronate + O-Desmethylgalantamine | cytosol | - | 656390.3.2129_56.peg | -
OH_ETR_GLC_GLCAASE: Etravarine Monohydroxylated Glucuronide (M7) beta-glucuronidase | H2O + Etravarine Monohydroxylated Glucuronide (M7) → D-glucuronate + H+ + Etravarine Monohydroxylated (M1, M2, M3) | cytosol | - | 656390.3.2129_56.peg | -
OH_PBL_GLC_GLCAASE: Phenobarbital O-Glucuronide beta-glucuronidase | H2O + Phenobarbital O-Glucuronide → D-glucuronate + P-Hydroxyphenobarbital | cytosol | - | 656390.3.2129_56.peg | -
PHPPA_GLC_GLCAASE: 3-(3-Hydroxyphenyl)Propionate Glucuronide beta-glucuronidase | H2O + 3-(3-Hydroxyphenyl)Propionate Glucuronide → D-glucuronate + p-hydroxyphenylpropionic acid | cytosol | - | 656390.3.2129_56.peg | -
PHTN_GLC_GLCAASE: Phenacetin Glucuronide beta-glucuronidase | H2O + Phenacetin Glucuronide → N-Hydroxylated Phenacetin + D-glucuronate | cytosol | - | 656390.3.2129_56.peg | -
PROB_GLC_GLCAASE: Probenecid Acyl Beta-D-Glucuronide beta-glucuronidase | H2O + Probenecid Acyl Beta-D-Glucuronide → D-glucuronate + H+ + Probenecid | cytosol | - | 656390.3.2129_56.peg | -
PRONT_GLC_GLCAASE: Prontosil Glucuronide beta-glucuronidase | H2O + Prontosil Glucuronide → D-glucuronate + Prontosil | cytosol | - | 656390.3.2129_56.peg | -
PROPL_GLC_GLCAASE: Propranolol Glucuronide beta-glucuronidase | H2O + Propranolol Glucuronide → D-glucuronate + Propranolol | cytosol | - | 656390.3.2129_56.peg | -
PRX_MII_GLC_GLCAASE: Paroxetine Mii Glucuronide beta-glucuronidase | H2O + Paroxetine Mii Glucuronide → D-glucuronate + H+ + Paroxetine Mii | cytosol | - | 656390.3.2129_56.peg | -
PRX_MI_GLC_GLCAASE: Paroxetine Mi Glucuronide beta-glucuronidase | H2O + Paroxetine Mi Glucuronide → D-glucuronate + H+ + Paroxetine Mi | cytosol | - | 656390.3.2129_56.peg | -
PTVSTGLUC_GLCAASE: pitavastatin-glucuronide beta-glucuronidase | 2 H2O + pitavastatin-glucuronide → 2 D-glucuronate + 2 H+ + pitavastatin | cytosol | - | 656390.3.2129_56.peg | -
PVSGLUC_GLCAASE: pravastatin glucuronide beta-glucuronidase | H2O + pravastatin glucuronide → D-glucuronate + pravastatin | cytosol | - | 656390.3.2129_56.peg | -
R406_GLC_GLCAASE: Lactam N-Glucuronide Of R406 beta-glucuronidase | H2O + Lactam N-Glucuronide Of R406 → D-glucuronate + H+ + R406 | cytosol | - | 656390.3.2129_56.peg | -
R529_GLC_GLCAASE: Glucuronide R529 beta-glucuronidase | H2O + Glucuronide R529 → D-glucuronate + H+ + R529 | cytosol | - | 656390.3.2129_56.peg | -
REGFNB_GLC_GLCAASE: Regorafenib-glucuronide beta-glucuronidase | H2O + regorafenib-N-ß-glucuronide → D-glucuronate + H+ + Regorafenib | cytosol | - | 656390.3.2129_56.peg | -
REP_GLC_GLCAASE: Repaglinide Acyl-Beta-D-Glucuronide beta-glucuronidase | H2O + Repaglinide Acyl-Beta-D-Glucuronide → D-glucuronate + H+ + Repaglinide | cytosol | - | 656390.3.2129_56.peg | -
RPN_104557_CB_GLC_GLCAASE: SKF 104557 Carbamyl Glucuronide beta-glucuronidase | H2O + SKF 104557 Carbamyl Glucuronide → CO2 + D-glucuronate + H+ + SKF 104557 (N-Despropyl Ropinirole) | cytosol | - | 656390.3.2129_56.peg | -
RPN_96990_GLC_GLCAASE: SKF 96990 Glucuronide beta-glucuronidase | H2O + SKF 96990 Glucuronide → D-glucuronate + SKF 96990 | cytosol | - | 656390.3.2129_56.peg | -
RPN_OH_GLC_GLCAASE: SKF 89124 Glucuronide beta-glucuronidase | H2O + SKF 89124 Glucuronide → D-glucuronate + Hydroxy Ropinirole | cytosol | - | 656390.3.2129_56.peg | -
RSVGLUC_GLCAASE: rosuvastatin-glucuronide beta-glucuronidase | 2 H2O + rosuvastatin-glucuronide → 2 D-glucuronate + 2 H+ + rosuvastatin | cytosol | - | 656390.3.2129_56.peg | -
R_6OH_WARF_GLC_GLCAASE: R-6-Hydroxywarfarin Glucuronate beta-glucuronidase | R-6-Hydroxywarfarin Glucuronate + H2O → R-6-Hydroxywarfarin + D-glucuronate + 2 H+ | cytosol | - | 656390.3.2129_56.peg | -
R_7OH_WARF_GLC_GLCAASE: R-7-Hydroxy Warfarin Glucuronate beta-glucuronidase | R-7-Hydroxy Warfarin Glucuronate + H2O → R-7-Hydroxywarfarin + D-glucuronate + 2 H+ | cytosol | - | 656390.3.2129_56.peg | -
R_8OH_WARF_GLC_GLCAASE: R-8-Hydroxywarfarin Glucuronate beta-glucuronidase | R-8-Hydroxywarfarin Glucuronate + H2O → R-8-Hydroxywarfarin + D-glucuronate + 2 H+ | cytosol | - | 656390.3.2129_56.peg | -
SCH_488128_GLCAASE: SCH 488128 beta-glucuronidase | H2O + SCH 488128 → Ezetimibe + D-glucuronate | cytosol | - | 656390.3.2129_56.peg | -
SCH_57871_GLC_GLCAASE: SCH 57871 Glucuronide beta-glucuronidase | H2O + SCH 57871 Glucuronide → D-glucuronate + SCH 57871 | cytosol | - | 656390.3.2129_56.peg | -
SELRdmqpp: Selenate reductase (2-demethylmenaquinone), periplasmatic | 2-Demethylmenaquinol 8 [cytosol] + selenate [periplasm] → 2-Demethylmenaquinone 8 [cytosol] + H2O [periplasm] + selenite [periplasm] | several | - | - | -
SELRmqpp: Selenate reductase (Menaquinol), periplasmatic | Menaquinol 8 [cytosol] + selenate [periplasm] → H2O [periplasm] + Menaquinone 8 [cytosol] + selenite [periplasm] | several | - | - | -
SFND_1689_GLC_GLCAASE: Nw 1689 Acyl Glucuronide beta-glucuronidase | H2O + Nw 1689 Acyl Glucuronide → D-glucuronate + H+ + Nw 1689 (N-Dealkylated Safinamide) | cytosol | - | 656390.3.2129_56.peg | -
SFTZ_GLC_GLCAASE: Sulfathiazole Glucuronide beta-glucuronidase | H2O + Sulfathiazole Glucuronide → D-glucuronate + Sulfathiazole | cytosol | - | 656390.3.2129_56.peg | -
SIMVGLUC_GLCAASE: simvastatin-acyl-glucuronide beta-glucuronidase | H2O + simvastatin-acyl-glucuronide → D-glucuronate + H+ + simvastatin dihydroxy acid form | cytosol | - | 656390.3.2129_56.peg | -
SMAP_GLC_GLCAASE: 2-Sulfamoylacetylphenol Glucuronide beta-glucuronidase | H2O + 2-Sulfamoylacetylphenol Glucuronide → D-glucuronate + H+ + 2-Sulfamoylacetylphenol | cytosol | - | 656390.3.2129_56.peg | -
SN38G_GLCAASE: SN38 glucuronide beta-glucuronidase | H2O + SN38 glucuronide → D-glucuronate + H+ + SN-38 | cytosol | - | 656390.3.2129_56.peg | -
SPZ_GLC_GLCAASE: Sulfinpyrazone Glucuronide beta-glucuronidase | H2O + Sulfinpyrazone Glucuronide → D-glucuronate + Sulfinpyrazone | cytosol | - | 656390.3.2129_56.peg | -
SPZ_SFN_GLC_GLCAASE: Sulfinpyrazone Sulfone Glucuronide beta-glucuronidase | H2O + Sulfinpyrazone Sulfone Glucuronide → D-glucuronate + Sulfinpyrazone Sulfone | cytosol | - | 656390.3.2129_56.peg | -
STG_M3_GLCAASE: Sitagliptin M3 (Ether Glucuronide Conjugate Of A Hydroxylated Derivative) beta-glucuronidase | H2O + Sitagliptin M3 (Ether Glucuronide Conjugate Of A Hydroxylated Derivative) → D-glucuronate + Sitagliptin | cytosol | - | 656390.3.2129_56.peg | -
STG_M4_GLCAASE: Sitagliptin M4 (N-Carbomyl Glucuronide Conjugate) beta-glucuronidase | H2O + H+ + Sitagliptin M4 (N-Carbomyl Glucuronide Conjugate) → CO2 + D-glucuronate + Sitagliptin | cytosol | - | 656390.3.2129_56.peg | -
S_4OH_WARF_GLC_GLCAASE: S-4-Hydroxywarfarin Glucuronate beta-glucuronidase | S-4-Hydroxywarfarin Glucuronate + H2O → S-4-Hydroxywarfarin + D-glucuronate + 2 H+ | cytosol | - | 656390.3.2129_56.peg | -
S_6OH_WARF_GLC_GLCAASE: S-6-Hydroxywarfarin Glucuronate beta-glucuronidase | S-6-Hydroxywarfarin Glucuronate + H2O → S-6-Hydroxywarfarin + D-glucuronate + 2 H+ | cytosol | - | 656390.3.2129_56.peg | -
TAT_GLCAASE: N-(2-Methyl-3-Chlorophenyl)-Anthranilic Acid beta-glucuronidase | H2O + N-(2-Methyl-3-Chlorophenyl)-Anthranilic Acid → D-glucuronate + H+ + Tolfenamic Acid | cytosol | - | 656390.3.2129_56.peg | -
TGZ_GLC_GLCAASE: Troglitazone Glucuronide beta-glucuronidase | H2O + Troglitazone Glucuronide → D-glucuronate + Troglitazone | cytosol | - | 656390.3.2129_56.peg | -
THD2pp: NAD(P) transhydrogenase, periplasmatic | 2 H+ [periplasm] + NADH [cytosol] + NADP+ [cytosol] → 2 H+ [cytosol] + NAD+ [cytosol] + NADPH [cytosol] | several | 1.6.1.1 | - | -
TLF_A_M1_GLCAASE: N-(2-Hydroxymethyl-3-Chlorophenyl)-Anthranilic Acid beta-glucuronidase | H2O + N-(2-Hydroxymethyl-3-Chlorophenyl)-Anthranilic Acid → D-glucuronate + H+ + Tolfenamic Acid 2 | cytosol | - | 656390.3.2129_56.peg | -
TLF_A_M2_GLCAASE: N-(2-Hydroxymethyl-3-Chloro-4-Hydroxyphenyl)-Anthranilic Acid beta-glucuronidase | H2O + N-(2-Hydroxymethyl-3-Chloro-4-Hydroxyphenyl)-Anthranilic Acid → D-glucuronate + H+ + Tolfenamic Acid 2A | cytosol | - | 656390.3.2129_56.peg | -
TLF_A_M3_GLCAASE: N-(2-Formyl-3-Chlorophenyl) Anthranilic Acid beta-glucuronidase | H2O + N-(2-Formyl-3-Chlorophenyl) Anthranilic Acid → D-glucuronate + H+ + Tolfenamic Acid 3 | cytosol | - | 656390.3.2129_56.peg | -
TLF_A_M4A_GLCAASE: Tolfenamic Acid M4A beta-glucuronidase | H2O + Tolfenamic Acid M4A → D-glucuronate + H+ + Tolfenamic Acid 1A | cytosol | - | 656390.3.2129_56.peg | -
TLF_A_M4_GLCAASE: N-(2-Methyl-3- Chloro-4-Hydroxyphenyl)-Anthranilic Acid beta-glucuronidase | H2O + N-(2-Methyl-3- Chloro-4-Hydroxyphenyl)-Anthranilic Acid → D-glucuronate + H+ + Tolfenamic Acid 1A | cytosol | - | 656390.3.2129_56.peg | -
TLF_A_M5A_GLCAASE: Tolfenamic Acid M5A beta-glucuronidase | H2O + Tolfenamic Acid M5A → D-glucuronate + Tolfenamic Acid 1B | cytosol | - | 656390.3.2129_56.peg | -
TLF_A_M5B_GLCAASE: Tolfenamic Acid M5B beta-glucuronidase | H2O + Tolfenamic Acid M5B → D-glucuronate + N-(2-Methyl-3-Chloro-5-Hydroxyphenyl)-Anthranilic Acid | cytosol | - | 656390.3.2129_56.peg | -
TLF_A_M5_GLCAASE: N-(2-Methyl-3-Chloro-5-Hydroxyphenyl)-Anthranilic Acid beta-glucuronidase | H2O + N-(2-Methyl-3-Chloro-5-Hydroxyphenyl)-Anthranilic Acid → D-glucuronate + H+ + Tolfenamic Acid 1B | cytosol | - | 656390.3.2129_56.peg | -
TLF_A_M6_GLCAASE: N-(2-Carboxy-3-Chlorophenyl)-Anthranilic Acid beta-glucuronidase | H2O + N-(2-Carboxy-3-Chlorophenyl)-Anthranilic Acid → D-glucuronate + H+ + Tolfenamic Acid 4 | cytosol | - | 656390.3.2129_56.peg | -
TLF_A_M9_GLCAASE: N-(2-Methyl-3-Chloro-4-Metoxyphenyl)-Anthranilic Acid beta-glucuronidase | H2O + N-(2-Methyl-3-Chloro-4-Metoxyphenyl)-Anthranilic Acid → D-glucuronate + H+ + Tolfenamic Acid 1X | cytosol | - | 656390.3.2129_56.peg | -
TLMS_GLC_GLCAASE: Telmisartan Glucuronide beta-glucuronidase | H2O + Telmisartan Glucuronide → D-glucuronate + H+ + Telmisartan | cytosol | - | 656390.3.2129_56.peg | -
TOLCP_AC_GLC_GLCAASE: Tolcapone N-Acetyl Amino Glucuronide beta-glucuronidase | H2O + Tolcapone N-Acetyl Amino Glucuronide → D-glucuronate + Tolcapone N-Acetyl Amino Metabolite | cytosol | - | 656390.3.2129_56.peg | -
TOLCP_AM_GLC_GLCAASE: Tolcapone Amine Glucuronide beta-glucuronidase | H2O + Tolcapone Amine Glucuronide → D-glucuronate + Tolcapone Amine Derivative | cytosol | - | 656390.3.2129_56.peg | -
TOLCP_GLC_GLCAASE: Tolcapone 3-Beta-D-Glucuronide beta-glucuronidase | H2O + Tolcapone 3-Beta-D-Glucuronide → D-glucuronate + Tolcapone | cytosol | - | 656390.3.2129_56.peg | -
TPNO_1GLC_4G_GLCAASE: Tempol 1-O-Glucuronide And 4-O-Glucoside beta-glucuronidase | H2O + Tempol 1-O-Glucuronide And 4-O-Glucoside → D-glucuronate + H+ + Tempol 4-O-Glucoside | cytosol | - | 656390.3.2129_56.peg | -
TPNO_4GLC_GLCAASE: Tempol 4-O-Glucuronide beta-glucuronidase | H2O + Tempol 4-O-Glucuronide → D-glucuronate + H+ + Tempol Hydroxylamine | cytosol | - | 656390.3.2129_56.peg | -
TSACMGLUC_GLCAASE: thiomethyl-sulphoxide-acetaminophen-glucuronide beta-glucuronidase | H2O + thiomethyl-sulphoxide-acetaminophen-glucuronide → D-glucuronate + thiomethyl-sulphoxide-conjugate-acetaminophen | cytosol | - | 656390.3.2129_56.peg | -
ELTR_M3_GLCAASE: Eltrombopag M3 (Glucuronide Conjugate) beta-glucuronidase | 2 S-Adenosyl-L-homocysteine + Eltrombopag M3 (Glucuronide Conjugate) + 4 H+ + 2 NADH → 2 S-Adenosyl-L-methionine + D-glucuronate + 2 NAD+ + Sb-611855 (Intermediate Of M3) | cytosol | - | 656390.3.2129_56.peg | -
GLC3MEACP_GLCAASE: glucuronide-conjugate of 3-methoxy-acetaminophen beta-glucuronidase | S-Adenosyl-L-methionine + glucuronide-conjugate of 3-methoxy-acetaminophen + H2O → 3-methoxy-acetaminophen + S-Adenosyl-L-homocysteine + D-glucuronate + H+ | cytosol | - | 656390.3.2129_56.peg | -